Cardiolipin Biosynthesis CL(14:0/18:1(9Z)/22:6(4Z,7Z,10Z,13Z,16Z,19Z)/22:5(7Z,10Z,13Z,16Z,19Z)) (PW222691)

Organism: Homo sapiens
Category: Metabolic

Summary:
Cardiolipin (CL) is an important component of the inner mitochondrial membrane where it constitutes about 20% of the total lipid composition. It is essential for the optimal function of numerous enzymes that are involved in mitochondrial energy metabolism (Wikipedia). Cardiolipin biosynthesis occurs mainly in the mitochondria, but there also exists an alternative synthesis route for CDP-diacylglycerol that takes place in the endoplasmic reticulum. This second route may supplement this pathway. All membrane-localized enzymes are coloured dark green in the image. First, dihydroxyacetone phosphate (or glycerone phosphate) from glycolysis is used by the cytosolic enzyme glycerol-3-phosphate dehydrogenase [NAD(+)] to synthesize sn-glycerol 3-phosphate. Second, the mitochondrial outer membrane enzyme glycerol-3-phosphate acyltransferase esterifies an acyl-group to the sn-1 position of sn-glycerol 3-phosphate to form 1-acyl-sn-glycerol 3-phosphate (lysophosphatidic acid or LPA). Third, the enzyme 1-acyl-sn-glycerol-3-phosphate acyltransferase converts LPA into phosphatidic acid (PA or 1,2-diacyl-sn-glycerol 3-phosphate) by esterifying an acyl-group to the sn-2 position of the glycerol backbone. PA is then transferred to the inner mitochondrial membrane to continue cardiolipin synthesis. Fourth, magnesium-dependent phosphatidate cytidylyltransferase catalyzes the conversion of PA into CDP-diacylglycerol. Fifth, CDP-diacylglycerol--glycerol-3-phosphate 3-phosphatidyltransferase synthesizes phosphatidylglycerophosphate (PGP). Sixth, phosphatidylglycerophosphatase and protein-tyrosine phosphatase dephosphorylates PGP to form phosphatidylglycerol (PG). Last, cardiolipin synthase catalyzes the synthesis of cardiolipin by transferring a phosphatidyl group from a second CDP-diacylglycerol to PG. It requires a divalent metal cation cofactor.

Proteins:
Glycerol-3-phosphate dehydrogenase [NAD(+)], cytoplasmic (GPD1, P21695); 1-Acyl-sn-glycerol-3-phosphate acyltransferase epsilon (AGPAT5, Q9NUQ2); Phosphatidate cytidylyltransferase 2 (CDS2, O95674); CDP-diacylglycerol--glycerol-3-phosphate 3-phosphatidyltransferase, mitochondrial (PGS1, Q32NB8); Phosphatidylglycerophosphatase and protein-tyrosine phosphatase 1 (PTPMT1, Q8WUK0); Cardiolipin synthase (CRLS1, Q9UJA2); Glycerol-3-phosphate acyltransferase

Genes in the diagram:
GPAM

Metabolites:
CDP-DG(14:0/18:1(9Z)); Coenzyme A; Cytidine monophosphate; Cytidine triphosphate; Dihydroxyacetone phosphate; Glycerol 3-phosphate; Hydrogen Ion; LysoPA(14:0/0:0); NAD; NADH; Oleoyl-CoA; PA(14:0/18:1(9Z)); PG(16:0/16:0); PGP(14:0/18:1(9Z)); Phosphate; Pyrophosphate; Tetradecanoyl-CoA ; Water

Reactions among these elements:
1. Dihydroxyacetone phosphate + NADH => Glycerol 3-phosphate + NAD; enzyme: Glycerol-3-phosphate dehydrogenase [NAD(+)], cytoplasmic (GPD1)
2. CDP-DG(14:0/18:1(9Z)) + Glycerol 3-phosphate => PGP(14:0/18:1(9Z)) + Cytidine monophosphate; enzyme: CDP-diacylglycerol--glycerol-3-phosphate 3-phosphatidyltransferase, mitochondrial
3. Tetradecanoyl-CoA  + Glycerol 3-phosphate => Coenzyme A + LysoPA(14:0/0:0); enzyme: Glycerol-3-phosphate acyltransferase (GPAM), glycerol-3-phosphate acyltransferase
4. LysoPA(14:0/0:0) + Oleoyl-CoA => Coenzyme A + PA(14:0/18:1(9Z)); enzyme: 1-Acyl-sn-glycerol-3-phosphate acyltransferase epsilon

References:
PMID 16678169, PMID 21173190, PMID 22409430, PMID 18238778, PMID 16460752